Lactobacillus vini DSM 20605 (Tjmoutinho/Lactobacillus): Vitamin B6 metabolism
Organism: Liquorilactobacillus vini DSM 20605
7 reactions and 7 genes.
The model file names no subsystems; reactions are grouped by the subsystem or pathway that their identifiers have in BiGG, VMH, KEGG or MetaCyc, so a group may be only a fragment of its pathway.

reaction | equation | compartment | EC | gene rule | PMID
rxn01331_c: D-erythrose 4-phosphate:NAD+ oxidoreductase | H2O + NAD + D-Erythrose4-phosphate -> NADH + 2 H+ + 4-Phosphoerythronate | cytosol | 1.2.1.72 | 1133569_._4_._peg_._1281 or 1133569_._4_._peg_._892 | -
rxn00124_c: ATP:pyridoxal 5'-phosphotransferase | ATP + Pyridoxal <-> ADP + Pyridoxal phosphate + H+ | cytosol | 2.7.1.35 | (1133569_._4_._peg_._1814 or 1133569_._4_._peg_._536) or 1133569_._4_._peg_._1664 | -
rxn03446_c: O-Phospho-4-hydroxy-L-threonine phospho-lyase (adding water) | H2O + 4-(Phosphonooxy)-threonine -> Phosphate + 4-Hydroxy-L-threonine | cytosol | 4.2.3.1 | 1133569_._4_._peg_._1662 | -
rxn01396_c: ATP:pyridoxine 5'-phosphotransferase | ATP + Pyridoxol <-> ADP + H+ + Pyridoxine phosphate | cytosol | 2.7.1.-, 2.7.1.35 | (1133569_._4_._peg_._1814 or 1133569_._4_._peg_._536) or 1133569_._4_._peg_._1664 | -
rxn01807_c: ATP:pyridoxal 5'-phosphotransferase | ATP + PM <-> ADP + H+ + Pyridoxamine phosphate | cytosol | 2.7.1.35 | (1133569_._4_._peg_._1814 or 1133569_._4_._peg_._536) or 1133569_._4_._peg_._1664 | -
rxn03445_c: O-Phospho-4-hydroxy-L-threonine:2-oxoglutarate aminotransferase | 2-Oxoglutarate + 4-(Phosphonooxy)-threonine <-> L-Glutamate + 2-Oxo-3-hydroxy-4-phosphobutanoate | cytosol | 2.6.1.52 | 1133569_._4_._peg_._1030 | -
rxn05144_c: Pyridoxal 5-phosphate synthase | L-Glutamine + Glyceraldehyde3-phosphate + D-Ribulose5-phosphate -> 3 H2O + Phosphate + Pyridoxal phosphate + L-Glutamate + H+ | cytosol | - | - | -

Genes: 1133569_._4_._peg_._1281, 1133569_._4_._peg_._892, 1133569_._4_._peg_._1814, 1133569_._4_._peg_._536, 1133569_._4_._peg_._1664, 1133569_._4_._peg_._1662, 1133569_._4_._peg_._1030